Purine metabolism in Thermus sp. CCB_US3_UF1
Subsystem of 1111069.0 (lanl/friendlyNets), a genome-scale metabolic model of Thermus sp. CCB_US3_UF1. It holds 61 reactions and 47 genes.
The model file names no subsystems; reactions are grouped by the subsystem or pathway that their identifiers have in BiGG, VMH, KEGG or MetaCyc, so a group may be only a fragment of its pathway.

1. XTP pyrophosphohydrolase, EC 3.6.1.-, 3.6.1.19, 3.6.1.66
   XTP + H2O => XMP + PPi + 2 H+  (cytosol)
   Genes: AEV15406.1

2. Xanthosine-5'-phosphate:L-glutamine amido-ligase (AMP-forming), EC 6.3.5.2
   H2O + ATP + L-Glutamine + XMP => PPi + AMP + L-Glutamate + 3 H+ + GMP  (cytosol)
   Genes: AEV15756.1 or AEV15756.1

3. Guanosine 5'-monophosphate phosphohydrolase, EC 3.1.3.5
   GMP + H2O => Guanosine + Phosphate  (cytosol)
   Genes: AEV16190.1 or AEV15083.1 or AEV16178.1 or AEV15724.1

4. guanosine:phosphate alpha-D-ribosyltransferase, EC 2.4.2.1, 2.4.2.15
   Phosphate + Guanosine <=> Guanine + Ribose 1-phosphate  (cytosol)
   Genes: AEV15925.1 or AEV16751.1

5. GMP:diphosphate 5-phospho-alpha-D-ribosyltransferase, EC 2.4.2.22, 2.4.2.7, 2.4.2.8
   PRPP + Guanine => PPi + H+ + GMP  (cytosol)
   Genes: AEV15496.1

6. ATP:GMP phosphotransferase, EC 2.7.4.8
   ATP + H+ + GMP <=> ADP + GDP  (cytosol)
   Genes: AEV15562.1

7. Deoxyguanosine:orthophosphate ribosyltransferase, EC 2.4.2.1, 2.4.2.4
   Phosphate + Deoxyguanosine <=> Guanine + deoxyribose-1-phosphate  (cytosol)
   Genes: AEV15925.1 or AEV16751.1

8. Deoxyadenosine:orthophosphate ribosyltransferase, EC 2.4.2.1
   Phosphate + Deoxyadenosine <=> Adenine + deoxyribose-1-phosphate  (cytosol)
   Genes: AEV15925.1 or AEV16751.1

9. AMP:diphosphate phospho-D-ribosyltransferase, EC 2.4.2.7, 2.4.2.8
   PRPP + Adenine => PPi + AMP + H+  (cytosol)
   Genes: AEV15604.1 or AEV15605.1

10. Adenosine:phosphate alpha-D-ribosyltransferase, EC 2.4.2.1
   Phosphate + Adenosine <=> Adenine + Ribose 1-phosphate  (cytosol)
   Genes: AEV15925.1 or AEV16751.1

11. inosine:phosphate alpha-D-ribosyltransferase, EC 2.4.2.1, 2.4.2.15
   Phosphate + Inosine <=> Ribose 1-phosphate + HYXN  (cytosol)
   Genes: AEV15925.1 or AEV16751.1

12. IMP:diphosphate phospho-D-ribosyltransferase, EC 2.4.2.8
   PRPP + HYXN => IMP + PPi + H+  (cytosol)
   Genes: AEV15496.1

13. IMP:L-aspartate ligase (GDP-forming), EC 6.3.4.4
   GTP + L-Aspartate + IMP => Phosphate + GDP + 2 H+ + Adenylosuccinate  (cytosol)
   Genes: AEV15493.1

14. N6-(1,2-dicarboxyethyl)AMP AMP-lyase (fumarate-forming), EC 4.3.2.2
   Adenylosuccinate <=> AMP + Fumarate  (cytosol)
   Genes: AEV15577.1 or AEV15577.1

15. 1-(5'-Phosphoribosyl)-5-amino-4-(N-succinocarboxamide)-imidazole AMP-lyase, EC 4.3.2.2
   SAICAR <=> H+ + Fumarate + AICAR  (cytosol)
   Genes: AEV15577.1

16. 1-(5'-Phosphoribosyl)-5-amino-4-imidazolecarboxamide:pyrophosphate phosphoribosyltransferase, EC 2.4.2.7
   AICAR + PPi + H+ <=> 5-Amino-4-imidazolecarboxyamide + PRPP  (cytosol)
   Genes: AEV15604.1 or AEV15605.1

17. 5-phosphoribosylamine:diphosphate phospho-alpha-D-ribosyltransferase (glutamate-amidating), EC 2.4.2.14
   H2O + L-Glutamine + PRPP => 5-Phosphoribosylamine + PPi + L-Glutamate + H+  (cytosol)
   Genes: AEV15571.1

18. 5-Phospho-D-ribosylamine:glycine ligase (ADP-forming), EC 6.3.4.13
   ATP + Glycine + 5-Phosphoribosylamine => ADP + Phosphate + H+ + GAR  (cytosol)
   Genes: AEV15875.1

19. 10-Formyltetrahydrofolate:5'-phosphoribosylglycinamide formyltransferase, EC 2.1.2.2
   10-Formyltetrahydrofolate + GAR <=> H+ + Tetrahydrofolate + N-Formyl-GAR  (cytosol)
   Genes: AEV15874.1

20. 10-Formyltetrahydrofolate:5'-phosphoribosyl-5-amino-4-imidazolecarboxamide formyltransferase, EC 2.1.2.3
   10-Formyltetrahydrofolate + AICAR <=> Tetrahydrofolate + FAICAR  (cytosol)
   Genes: AEV16303.1

21. IMP 1,2-hydrolase (decyclizing), EC 2.1.2.3, 3.5.4.10
   H2O + IMP <=> FAICAR  (cytosol)
   Genes: AEV16303.1

22. 5'-Phosphoribosylformylglycinamide:L-glutamine amido-ligase (ADP-forming), EC 6.3.5.3
   H2O + ATP + L-Glutamine + N-Formyl-GAR => ADP + Phosphate + L-Glutamate + H+ + 5'-Phosphoribosylformylglycinamidine  (cytosol)
   Genes: AEV15572.1 and AEV15574.1 and AEV15575.1

23. 2-(Formamido)-N1-(5-phosphoribosyl)acetamidine cyclo-ligase (ADP-forming), EC 6.3.3.1
   5'-Phosphoribosylformylglycinamidine + ATP => AIR + ADP + Phosphate + H+  (cytosol)
   Genes: AEV17175.1

24. 5-amino-1-(5-phospho-D-ribosyl)imidazole:carbon-dioxide ligase (ADP-forming), EC 6.3.4.18
   ATP + H2CO3 + AIR => ADP + Phosphate + H+ + 5-phosphoribosyl-5-carboxyaminoimidazole  (cytosol)
   Genes: AEV15818.1

25. 5-carboxyamino-1-(5-phospho-D-ribosyl)imidazole carboxymutase, EC 5.4.99.18
   5-phosphoribosyl-5-carboxyaminoimidazole <=> 5'-Phosphoribosyl-4-carboxy-5-aminoimidazole  (cytosol)
   Genes: AEV15819.1

26. 1-(5-Phosphoribosyl)-5-amino-4-carboxyimidazole:L-aspartate ligase (ADP-forming), EC 6.3.2.6
   5'-Phosphoribosyl-4-carboxy-5-aminoimidazole + ATP + L-Aspartate => SAICAR + ADP + Phosphate + H+  (cytosol)
   Genes: AEV15576.1

27. Inosine 5'-monophosphate phosphohydrolase, EC 3.1.3.5, 3.1.3.99
   H2O + IMP => Phosphate + Inosine  (cytosol)
   Genes: AEV16178.1 or AEV16190.1 or AEV15083.1 or AEV15724.1

28. IMP:NAD+ oxidoreductase, EC 1.1.1.205
   H2O + NAD + IMP <=> NADH + H+ + XMP  (cytosol)
   Genes: AEV16882.1

29. Xanthosine 5'-phosphate phosphohydrolase, EC 3.1.3.5
   H2O + XMP => Xanthosine + Phosphate  (cytosol)
   Genes: AEV16178.1 or AEV16190.1 or AEV15083.1 or AEV15724.1

30. Xanthosine:orthophosphate ribosyltransferase, EC 2.4.2.-, 2.4.2.1
   Phosphate + Xanthosine <=> XAN + Ribose 1-phosphate  (cytosol)
   Genes: AEV15925.1 or AEV16751.1

31. Deoxyinosine:orthophosphate ribosyltransferase, EC 2.4.2.1, 2.4.2.4
   Deoxyinosine + Phosphate <=> HYXN + deoxyribose-1-phosphate  (cytosol)
   Genes: AEV15925.1 or AEV16751.1

32. guanosine-3',5'-bis(diphosphate) 3'-diphosphohydrolase, EC 3.1.7.2
   Guanosine 3',5'-bis(diphosphate) + H2O => GDP + PPi  (cytosol)
   Genes: AEV17072.1

33. ATP:AMP phosphotransferase, EC 2.7.4.3
   ATP + AMP + H+ <=> 2 ADP  (cytosol)
   Genes: AEV15532.1

34. ATP:GDP phosphotransferase, EC 2.7.4.6
   ATP + GDP <=> ADP + GTP  (cytosol)
   Genes: AEV15343.1

35. Adenosine 5'-monophosphate phosphohydrolase, EC 3.1.3.5
   H2O + AMP => Adenosine + Phosphate  (cytosol)
   Genes: AEV16190.1 or AEV15083.1 or AEV15724.1

36. P1,P4-bis(5'-adenosyl)-tetraphosphate adenylohydrolase, EC 3.6.1.17, 3.6.1.61
   AppppA + H2O <=> ATP + AMP + H+  (cytosol)
   Genes: AEV17199.1 or AEV16894.1

37. ATP:IDP phosphotransferase, EC 2.7.4.6
   ATP + IDP <=> ADP + ITP  (cytosol)
   Genes: AEV15343.1

38. Inosine 5'-triphosphate pyrophosphohydrolase, EC 3.6.1.-, 3.6.1.19, 3.6.1.8
   ITP + H2O => PPi + 2 H+ + IMP  (cytosol)
   Genes: AEV15406.1

39. ADPribose ribophosphohydrolase, EC 3.6.1.-, 3.6.1.13, 3.6.1.21
   ADPribose + H2O => AMP + 2 H+ + ribose-5-phosphate  (cytosol)
   Genes: AEV16305.1 or AEV15841.1

40. 2'-Deoxyadenosine 5'-diphosphate:oxidized-thioredoxin 2'-oxidoreductase, EC 1.17.4.1
   ADP + trdrd => H2O + dADP + trdox  (cytosol)
   Genes: AEV15262.1 or AEV15261.1

41. ATP:dAMP phosphotransferase, EC 2.7.4.11, 2.7.4.3
   ATP + H+ + dAMP <=> ADP + dADP  (cytosol)
   Genes: AEV15532.1

42. dATP:pyruvate 2-O-phosphotransferase, EC 2.7.1.40
   Pyruvate + dATP <=> Phosphoenolpyruvate + H+ + dADP  (cytosol)
   Genes: AEV15054.1 or AEV16191.1

43. dGTP:pyruvate 2-O-phosphotransferase, EC 2.7.1.40
   dGTP + Pyruvate <=> dGDP + Phosphoenolpyruvate + H+  (cytosol)
   Genes: AEV15054.1 or AEV16191.1

44. ATP:(d)GMP phosphotransferase, EC 2.7.4.12, 2.7.4.8
   ATP + H+ + dGMP <=> ADP + dGDP  (cytosol)
   Genes: AEV15562.1

45. ATP:dGDP phosphotransferase, EC 2.7.4.6
   ATP + dGDP <=> ADP + dGTP  (cytosol)
   Genes: AEV15343.1

46. 2'-Deoxyguanosine 5'-triphosphate diphosphohydrolase, EC 3.6.1.-, 3.6.1.19
   H2O + dGTP => PPi + 2 H+ + dGMP  (cytosol)
   Genes: AEV15348.1

47. 2'-Deoxyguanosine 5'-monophosphate phosphohydrolase, EC 3.1.3.5
   dGMP + H2O => Deoxyguanosine + Phosphate  (cytosol)
   Genes: AEV16190.1 or AEV15083.1 or AEV15724.1 or AEV16178.1

48. ATP:deoxyguanosine 5'-phosphotransferase, EC 2.7.1.113
   ATP + Deoxyguanosine => ADP + H+ + dGMP  (cytosol)
   Genes: (AEV16694.1 or AEV16695.1) and (AEV16694.1 or AEV16695.1)

49. ATP:dADP phosphotransferase, EC 2.7.4.6
   ATP + dADP <=> ADP + dATP  (cytosol)
   Genes: AEV15343.1

50. ATP:sulfate adenylyltransferase, EC 2.7.7.4
   Sulfate + ATP => PPi + APS  (cytosol)
   Genes: AEV16396.1

51. GTP:pyruvate 2-O-phosphotransferase, EC 2.7.1.40
   Pyruvate + GTP => GDP + Phosphoenolpyruvate + H+  (cytosol)
   Genes: AEV15054.1 or AEV16191.1

52. ATP:GTP 3'-diphosphotransferase, EC 2.7.6.5
   ATP + GTP => Guanosine 5'-triphosphate,3'-diphosphate + AMP + 2 H+  (cytosol)
   Genes: AEV17072.1

53. ATP diphosphate-lyase (cyclizing; 3',5'-cyclic-AMP-forming), EC 4.6.1.1
   ATP => cAMP + PPi + H+  (cytosol)
   Genes: AEV15851.1

54. GTP diphosphohydrolase (diphosphate-forming), EC 3.6.1.19, 3.6.1.8
   H2O + GTP => PPi + 2 H+ + GMP  (cytosol)
   Genes: AEV15348.1

55. 2'-Deoxyguanosine 5'-diphosphate:oxidized-thioredoxin 2'-oxidoreductase, EC 1.17.4.1
   GDP + trdrd => H2O + dGDP + trdox  (cytosol)
   Genes: AEV15262.1 or AEV16866.1 or AEV15638.1 or AEV16597.1 or AEV16999.1 or AEV16943.1 or AEV15261.1

56. ATP diphosphohydrolase (diphosphate-forming), EC 3.6.1.8
   H2O + ATP => PPi + AMP + 2 H+  (cytosol)
   Genes: AEV15348.1

57. ATP:dIDP phosphotransferase, EC 2.7.4.6
   dIDP + ATP <=> ADP + dITP  (cytosol)
   Genes: AEV15343.1

58. 2'-Deoxyinosine-5'-triphosphate pyrophosphohydrolase, EC 3.6.1.-, 3.6.1.19
   dITP + H2O => dIMP + PPi + 2 H+  (cytosol)
   Genes: AEV15406.1

59. rxn04457
   5-Hydroxy-2-oxo-4-ureido-2,5-dihydro-1H-imidazole-5-carboxylate => (R)-Allantoin + CO2  (cytosol)

60. ATP:deoxyadenosine 5'-phosphotransferase, EC 2.7.1.76
   Deoxyadenosine + ATP => dAMP + ADP + H+  (cytosol)
   Genes: (AEV16694.1 or AEV16695.1) and (AEV16694.1 or AEV16695.1)

61. 2'-Deoxyadenosine 5'-monophosphate phosphohydrolase, EC 3.1.3.5
   H2O + dAMP => Phosphate + Deoxyadenosine  (cytosol)
   Genes: AEV15724.1 or AEV16190.1 or AEV15083.1 or AEV16178.1

Genes: AEV15496.1, AEV15925.1, AEV16751.1, AEV15577.1, AEV15604.1, AEV15605.1, AEV15406.1, AEV17072.1, AEV15532.1, AEV16190.1, AEV15083.1, AEV16178.1, AEV15724.1, AEV15054.1, AEV16191.1, AEV15756.1, AEV16694.1, AEV16695.1, AEV15571.1, AEV15343.1, AEV15493.1, AEV15562.1, AEV17199.1, AEV16894.1, AEV15576.1, AEV16303.1, AEV15819.1, AEV16305.1, AEV15841.1, AEV15875.1, AEV15262.1, AEV15261.1, AEV16396.1, AEV15851.1, AEV17175.1, AEV16882.1, AEV15348.1, AEV15572.1, AEV15574.1, AEV15575.1, AEV16866.1, AEV15638.1, AEV16597.1, AEV16999.1, AEV16943.1, AEV15818.1, AEV15874.1